Exchange and demand reactions in Prevotella sp. P5-50
Subsystem of 2024217.0 (lanl/friendlyNets), a genome-scale metabolic model of Prevotella sp. P5-50. It holds 69 reactions.

Boundary reactions, extracellular space, both ways: H+; Adenosine; Fumarate; Succinate; Pb; Deoxyuridine; PPi; Cd2+; Cbl; Inosine; H2O; Cytidine; Ca2+; Cu2+; Thymidine; chromate; NH3; K+; Phosphate; Deoxyadenosine; Uridine; Deoxycytidine; Dulcose; Spermidine; Xylose; Deoxyguanosine; Putrescine; Glucuronate; XAN; Deoxyinosine; L-Arabinose; D-Galacturonate; Fe2+; L-Lactate; Na+; Guanosine; Cl-; Hg2+; D-Malate; L-Fucose; Sulfate; BIOT; Vitamin B12; Uracil; L-Lysine; Adenine; Calomide; Mg; fe3; O2; CO2.
Boundary reactions, cytosol, leaves the system: Biomass; glycogen(n-1); S-Adenosyl-4-methylthio-2-oxobutanoate.
Boundary reactions, extracellular space, enters the system: Thiamin; Mn2+; Folate; Myristic acid; Maltohexaose; GSH; Zn2+; Co2+; 8-Amino-7-oxononanoate; Heme; Dephospho-CoA; ddca; S-Adenosyl-L-methionine; 1,2-Diacyl-sn-glycerol dioctadecanoyl.
Boundary reactions, extracellular space, leaves the system: 7-8-Diaminononanoate.